Glutathione metabolism in Streptococcus mutans SF12
Subsystem of AGORA2 Streptococcus mutans SF12, a genome-scale metabolic model of Streptococcus mutans SF12, version 2.01. It holds 5 reactions and 8 genes.

reaction | equation | compartment | EC | gene rule | PMID
AMPTASECG: Alanyl Aminopeptidase (Cys-Gly) | L-cysteinylglycine + H2O => L-cysteine + Glycine | cytosol | 3.4.11.1, 3.4.11.2, 3.4.11.23, 3.4.13.-, 3.4.13.18 | (SMU105_RS03510 or WP_002262966.1) or SMU105_RS00365 or SMU105_RS06715 | -
GLUCYS: Gamma-Glutamylcysteine Synthetase | ATP + L-cysteine + L-glutamate => ADP + gamma-L-Glutamyl-L-cysteine + H+ + phosphate | cytosol | 6.3.2.2 | SMU105_RS06775 | -
GTHS: Glutathione Synthetase | ATP + gamma-L-Glutamyl-L-cysteine + Glycine => ADP + Reduced glutathione + H+ + phosphate | cytosol | 6.3.2.3 | SMU105_RS06775 | -
GTHRD: glutathione disulfide reductase | 2 Reduced glutathione + NADP+ <=> Oxidized glutathione + H+ + NADPH | cytosol | 1.8.1.7 | SMU105_RS09215 or WP_002268220.1 | -
TPTHOR: trypanothione:hydroperoxide oxidoreductase | N1,N8-Bis(glutathionyl)spermidine + Hydroperoxide <=> H2O + ROH + Trypanothione disulfide | cytosol | - | ahpC [WP_002263620.1] | -

Genes: SMU105_RS03510, WP_002262966.1, SMU105_RS00365, SMU105_RS06715, SMU105_RS06775, SMU105_RS09215, WP_002268220.1, ahpC